Selenocompound metabolism in Gardnerella vaginalis
Subsystem of 2702.511 (emmamglass/bacterialvaginosis_interactions), a genome-scale metabolic model of Gardnerella vaginalis. It holds 4 reactions and 9 genes.
The model file names no subsystems; reactions are grouped by the subsystem or pathway that their identifiers have in BiGG, VMH, KEGG or MetaCyc, so a group may be only a fragment of its pathway.
Gene identifiers with a prefix, such as gvh:HMPREF9231_0819, appear to be sequence matches in KEGG and can belong to other species.

1. 5-methyltetrahydropteroyltri-L-glutamate:L-selenohomocysteine Se-methyltransferase, EC 2.1.1.13, 2.1.1.14
   5-Methyltetrahydropteroyltri-L-glutamate + Selenohomocysteine ⇌ Selenomethionine + Tetrahydropteroyltri-L-glutamate  (cytosol)
   Genes: gvh:HMPREF9231_0819 or daa:AKL17_2636

2. Hydrogen selenide:NADP+ oxidoreductase, EC 1.8.1.-, 1.8.1.9
   Selenite + 3 NADPH + 4 H+ ⇌ Selenide + 3 H2O + 3 NADP  (cytosol)
   Genes: gvg:HMPREF0421_20118 or tvo:TVG1183005 or cmr:Cycma_1744 or tsm:ASU32_13775

3. methaneselenol:NADP+ oxidoreductase, EC 1.8.1.9
   Methylselenic acid + 2 NADPH + 3 H+ ⇌ Methaneselenol + 2 H2O + 2 NADP  (cytosol)
   Genes: gvg:HMPREF0421_20118 or tvo:TVG1183005 or cmr:Cycma_1744 or tsm:ASU32_13775

4. ATP:selenate adenylyltransferase, EC 2.7.7.4
   Selenate + ATP ⇌ PPi + Adenylylselenate  (cytosol)
   Genes: pcay:FRD00_13355 or rpe:RPE_1761 or azt:TSH58p_03810